One subsystem of Tepidimicrobiaceae_MAG_04__testmultiplegenomes_RAST_fbamodel_SEED_model (TheMEMOLab/SalmonMicrobialGenomeAtlas_SMGA), a genome-scale metabolic model of an organism or community that the file does not name: 6 reactions and 4 genes.
The model file names no subsystems; reactions are grouped by the subsystem or pathway that their identifiers have in BiGG, VMH, KEGG or MetaCyc, so a group may be only a fragment of its pathway.

- NADH + H+ + 2 NO => H2O + NAD + Nitrous oxide in the cytosol_0. nitrous oxide NAD plus oxidoreductase (EC 1.7.1.14), encoded by Tepidimicrobiaceae_MAG_04__testmultiplegenomes.RAST.CDS.112 or Tepidimicrobiaceae_MAG_04__testmultiplegenomes.RAST.CDS.111.
- 3 NADH + 5 H+ + Nitrite => 2 H2O + 3 NAD + NH3 in the cytosol_0. ammonium-hydroxide:NADP+ oxidoreductase (EC 1.6.6.-, 1.7.1.15, 1.7.1.4), encoded by Tepidimicrobiaceae_MAG_04__testmultiplegenomes.RAST.CDS.1494.
- 3 NADPH + 5 H+ + Nitrite => 2 H2O + 3 NADP + NH3 in the cytosol_0. Nitrite reductase NADPH (EC 1.7.1.4), encoded by Tepidimicrobiaceae_MAG_04__testmultiplegenomes.RAST.CDS.1494.
- 2 H+ + Carbamate => CO2 + NH3 in the cytosol_0. carbamate hydro-lyase (EC 3.5.1.110, 4.2.1.104), encoded by unknown gene.
- H2O + NAD + NH3 <=> NADH + 2 H+ + Hydroxylamine in the cytosol_0. ammonia NAD plus oxidoreductase (EC 1.7.1.10, 1.7.99.1), encoded by Tepidimicrobiaceae_MAG_04__testmultiplegenomes.RAST.CDS.1901.
- H2O + CO2 => H2CO3 + H+ in the cytosol_0. carbonate hydro lyase carbon dioxide forming (EC 4.2.1.1), encoded by unknown gene.

Subsystem: Nitrogen metabolism